AGORA2 Staphylococcus aureus M0280: Valine, leucine, and isoleucine metabolism
Organism: Staphylococcus aureus M0280
33 reactions and 26 genes.

1. (S)-2-methylbutanoyl-CoA:enzyme N6-(dihydrolipoyl)lysine S-(2-methylbutanoyl)transferase, EC 2.3.1.168
   2-methylbutanoyl-CoA(4-) + dihydrolipoamide <=> S-(2-Methylbutanoyl)-dihydrolipoamide + CoA  (cytosol)
   Genes: UGO_RS07820

2. 3-methylbutanoyl-CoA:enzyme N6-(dihydrolipoyl)lysine, EC 2.3.1.168
   dihydrolipoamide + Isovaleryl-CoA <=> S-(2-Methylbutanoyl)-dihydrolipoamide + CoA  (cytosol)
   Genes: UGO_RS07820

3. LPAMMBT2, EC 1.2.4.4
   2-Methyl-1-hydroxybutyl-TPP + lipoamide <=> S-(2-Methylbutanoyl)-dihydrolipoamide + Thiamine diphosphate  (cytosol)
   Genes: UGO_RS07830 and UGO_RS07825

4. Branched-chain alpha-keto acid dehydrogenase, E1 component, beta subunit (EC 1.2.4.4)
   3-methyl-2-oxobutanoate + H+ + Thiamine diphosphate => 2-Methyl-1-hydroxypropyl-TPP + CO2  (cytosol)
   Genes: UGO_RS07825 and UGO_RS07830

5. LPAMMPT, EC 1.2.4.4
   2-Methyl-1-hydroxypropyl-TPP + lipoamide <=> S-(2-Methylpropanoyl)-dihydrolipoamide + Thiamine diphosphate  (cytosol)
   Genes: UGO_RS07830 and UGO_RS07825

6. 2-methylpropanoyl-coa[c]:enzyme N6-(dihydrolipoyl)lysine, EC 2.3.1.168
   dihydrolipoamide + isobutyryl-CoA(4-) <=> S-(2-Methylpropanoyl)-dihydrolipoamide + CoA  (cytosol)
   Genes: UGO_RS07820

7. 3 methyl 2 oxopentanoate decarboxylase, EC 1.2.4.4
   3-methyl-2-oxopentanoate + H+ + Thiamine diphosphate => 2-Methyl-1-hydroxybutyl-TPP + CO2  (cytosol)
   Genes: UGO_RS07830 and UGO_RS07825

8. 4-methyl-2-oxopentanoate decarboxylase, EC 1.2.4.4
   4-methyl-2-oxopentanoate + H+ + Thiamine diphosphate => 3-Methyl-1-hydroxybutyl-TPP + CO2  (cytosol)
   Genes: UGO_RS07830 and UGO_RS07825

9. LPAMMBT, EC 1.2.4.4
   3-Methyl-1-hydroxybutyl-TPP + lipoamide <=> S-(3-Methylbutanoyl)-dihydrolipoamide + Thiamine diphosphate  (cytosol)
   Genes: UGO_RS07830 and UGO_RS07825

10. (S)-2-Aceto-2-hydroxybutanoate pyruvate-lyase (carboxylating), EC 2.2.1.6
   2-Oxobutanoate + Hydroxy ethyl Thiamin diphosphate <=> (S)-2-Aceto-2-hydroxybutanoate + Thiamine diphosphate  (cytosol)
   Genes: 1158520.3.1294_6.peg or 1158520.3.1295_7.peg

11. (S)-2-Aceto-2-hydroxybutanoate isomerase, EC 1.1.1.86, 5.4.99.3
   (S)-2-Aceto-2-hydroxybutanoate <=> (R)-3-Hydroxy-3-methyl-2-oxopentanoate  (cytosol)
   Genes: UGO_RS10690

12. (R)-2,3-Dihydroxy-3-methylpentanoate:NADP+ oxidoreductase, EC 1.1.1.86
   (R)-2,3-Dihydroxy-3-methylpentanoate + NADP+ <=> (R)-3-Hydroxy-3-methyl-2-oxopentanoate + H+ + NADPH  (cytosol)
   Genes: UGO_RS10690

13. ketol-acid reductoisomerase (2-Acetolactate), EC 1.1.1.86
   (S)-2-Aceto-2-hydroxybutanoate + H+ + NADPH <=> (R)-2,3-Dihydroxy-3-methylpentanoate + NADP+  (cytosol)
   Genes: 1158520.3.1296.peg

14. Dihydroxy-acid dehydratase (2,3-dihydroxy-3-methylpentanoate), EC 4.2.1.9
   (R)-2,3-Dihydroxy-3-methylpentanoate => 3-methyl-2-oxopentanoate + H2O  (cytosol)
   Genes: 1158520.3.1293.peg

15. Isoleucine Transaminase, EC 2.6.1.42
   2-Oxoglutarate + L-isoleucine <=> 3-methyl-2-oxopentanoate + L-glutamate  (cytosol)
   Genes: 1158520.3.2461_18.peg

16. Leucine Transaminase, EC 2.6.1.42, 2.6.1.6, 2.6.1.67
   2-Oxoglutarate + L-leucine <=> 4-methyl-2-oxopentanoate + L-glutamate  (cytosol)
   Genes: 1158520.3.2461_18.peg

17. Valine Transaminase, EC 2.6.1.42, 2.6.1.6
   2-Oxoglutarate + L-valine <=> 3-methyl-2-oxobutanoate + L-glutamate  (cytosol)
   Genes: 1158520.3.2461_18.peg

18. 3-methyl-2-oxobutanoate synthase, EC 2.3.3.13, 4.1.3.12
   3-Carboxy-3-hydroxy-4-methylpentanoate + CoA + H+ <=> 3-methyl-2-oxobutanoate + Acetyl-CoA + H2O  (cytosol)
   Genes: 1158520.3.1297.peg

19. pyruvatethiamin diphosphate acetaldehydetransferase, EC 2.2.1.6
   H+ + Pyruvate + Thiamine diphosphate => CO2 + Hydroxy ethyl Thiamin diphosphate  (cytosol)
   Genes: UGO_RS14825 or (UGO_RS10685 and UGO_RS10680) or UGO_RS11480 or (UGO_RS05240 and UGO_RS05235)

20. 2-Acetolactate pyruvate-lyase (carboxylating), EC 2.2.1.6
   (S)-2-Acetolactate + Thiamine diphosphate <=> Hydroxy ethyl Thiamin diphosphate + Pyruvate  (cytosol)
   Genes: 1158520.3.1294_6.peg or 1158520.3.1295_7.peg

21. Lipoamide synthase, EC 1.2.4.1
   S-Acetyldihydrolipoamide + Thiamine diphosphate => Hydroxy ethyl Thiamin diphosphate + lipoamide  (cytosol)
   Genes: UGO_RS05240 and UGO_RS05235

22. (S)-2-methylbutanoyl-CoA:oxygen 2,3-oxidoreductase, EC 1.3.8.1
   2 2-methylbutanoyl-CoA(4-) + O2 => 2 2-methylcrotonoyl-CoA(4-) + 2 H2O  (cytosol)
   Genes: UGO_RS11845 or UGO_RS14760

23. dihydroxy-acid dehydratase (2,3-dihydroxy-3-methylbutanoate), EC 4.2.1.9
   (R)-2,3-Dihydroxy-3-methylbutanoate => 3-methyl-2-oxobutanoate + H2O  (cytosol)
   Genes: 1158520.3.1293.peg

24. 3 hydroxyisobutyrate dehydrogenase, EC 1.1.1.31
   3-hydroxy-2-methylpropanoate + NAD+ => 2-methyl-3-oxopropanoate + H+ + NADH  (cytosol)
   Genes: UGO_RS12150 or UGO_RS15040

25. (2R,3S)-3-methylmalate:NAD+ oxidoreductase
   D-erythro-3-Methylmalate + NAD+ => 2-Oxobutanoate + CO2 + NADH  (cytosol)
   Genes: 1158520.3.1298.peg

26. 3-isopropylmalate dehydrogenase (EC 1.1.1.85)
   3-Carboxy-2-hydroxy-4-methylpentanoate + NAD+ <=> 3-Carboxy-4-methyl-2-oxopentanoate + H+ + NADH  (cytosol)
   Genes: 1158520.3.1298.peg

27. 2-Oxo-4-methyl-3-carboxypentanoate decarboxylation, EC 1.1.1.85
   3-Carboxy-4-methyl-2-oxopentanoate + H+ => 4-methyl-2-oxopentanoate + CO2  (cytosol)

28. 3-isopropylmalate dehydratase, EC 4.2.1.33
   3-Carboxy-2-hydroxy-4-methylpentanoate <=> 2-Isopropylmaleate + H2O  (cytosol)
   Genes: 1158520.3.1299_15.peg or 1158520.3.1300_16.peg

29. 2-isopropylmalate hydratase, EC 4.2.1.33
   2-Isopropylmaleate + H2O <=> 3-Carboxy-3-hydroxy-4-methylpentanoate  (cytosol)
   Genes: 1158520.3.1299_15.peg or 1158520.3.1300_16.peg

30. ketol-acid reductoisomerase (2,3-dihydroxy-3-methylbutanoate), EC 1.1.1.86
   (R)-2,3-Dihydroxy-3-methylbutanoate + NADP+ <=> (S)-2-Acetolactate + H+ + NADPH  (cytosol)
   Genes: 1158520.3.1296.peg

31. (S)-2-Acetolactate isomerase, EC 5.4.99.3, 1.1.1.86
   (S)-2-Acetolactate <=> 2-Oxo-3-hydroxyisovalerate  (cytosol)
   Genes: 1158520.3.1296.peg

32. ketol-acid reductoisomerase (2,3-dihydroxy-3-methylbutanoate), EC 1.1.1.86
   (R)-2,3-Dihydroxy-3-methylbutanoate + NADP+ <=> 2-Oxo-3-hydroxyisovalerate + H+ + NADPH  (cytosol)
   Genes: 1158520.3.1296.peg

33. 2-Methylacetyl-CoA thiolase, EC 2.3.1.16
   2-methylacetoacetyl-CoA(4-) + CoA => Acetyl-CoA + Propanoyl-CoA  (cytosol)
   Genes: UGO_RS16665 or UGO_RS15630 or UGO_RS15035

Genes: UGO_RS10690, UGO_RS07820, UGO_RS07825, UGO_RS07830, 1158520.3.1297.peg, 1158520.3.1294_6.peg, 1158520.3.1295_7.peg, UGO_RS14825, UGO_RS10685, UGO_RS10680, UGO_RS11480, UGO_RS05240, UGO_RS05235, UGO_RS11845, UGO_RS14760, 1158520.3.1296.peg, 1158520.3.1293.peg, UGO_RS12150, UGO_RS15040, 1158520.3.2461_18.peg, 1158520.3.1298.peg, 1158520.3.1299_15.peg, 1158520.3.1300_16.peg, UGO_RS16665, UGO_RS15630, UGO_RS15035